Nucleotide interconversion in Staphylococcus aureus subsp aureus VC40
Subsystem of AGORA2 Staphylococcus aureus subsp aureus VC40, a genome-scale metabolic model of Staphylococcus aureus subsp aureus VC40, version 2.01. It holds 67 reactions and 30 genes.

1. 2,3-Cyclic UMP 3-nucleotidohydrolase (23PDE2), EC 3.1.4.16
   2,3-cyclic UMP(1-) + H2O => 3-UMP(2-) + H+  (cytosol)
   Genes: SAVC_RS04585 or SAVC_RS00505

2. 2,3-Cyclic CMP 3-nucleotidohydrolase (23PDE4), EC 3.1.4.16
   2,3-Cyclic CMP + H2O => 3-cmp + H+  (cytosol)
   Genes: SAVC_RS00505 or SAVC_RS04585

3. 2,3-Cyclic AMP 3-nucleotidohydrolase (23PDE7), EC 3.1.4.16
   2,3-Cyclic AMP + H2O => 3-AMP(2-) + H+  (cytosol)
   Genes: SAVC_RS00505 or SAVC_RS04585

4. 2,3-Cyclic GMP 3-nucleotidohydrolase (23PDE9), EC 3.1.4.16
   2,3-Cyclic GMP + H2O => 3-GMP + H+  (cytosol)
   Genes: SAVC_RS04585 or SAVC_RS00505

5. Adenylate Kinase (ADK1), EC 2.7.4.3
   AMP + ATP <=> 2 ADP  (cytosol)
   Genes: 1028799.3.1986_17.peg

6. adenylate kinase (Inorganic triphosphate) (ADK2), EC 2.7.4.3
   AMP + triphosphate(5-) <=> ADP + Diphosphate  (cytosol)
   Genes: SAVC_RS10965

7. Adentylate Kinase (GTP) (ADK3), EC 2.7.4.10, 2.7.4.4
   AMP + GTP <=> ADP + GDP  (cytosol)
   Genes: 1028799.3.1986_17.peg

8. Adenylate Cyclase (ADNCYC), EC 4.6.1.1
   ATP => 3,5-cyclic AMP(1-) + Diphosphate  (cytosol)
   Genes: SAVC_RS04485 or SAVC_RS04485

9. ADPribose Diphosphatase (ADPRDP), EC 3.6.1.13
   ADPribose + H2O => AMP + 2 H+ + alpha-D-Ribose 5-phosphate  (cytosol)
   Genes: SAVC_RS07225

10. 3, 5-Bisphosphate Nucleotidase (BPNT), EC 3.1.3.7, 3.1.3.97
   H2O + adenosine 3,5-bismonophosphate(4-) => AMP + phosphate  (cytosol)

11. ATPcytidine 5-Phosphotransferase (CYTDK1), EC 2.7.1.213, 2.7.1.48
   ATP + Cytidine => ADP + CMP + H+  (cytosol)
   Genes: SAVC_RS07790

12. cytidine kinase (GTP) (CYTDK2), EC 2.7.1.213, 2.7.1.48
   Cytidine + GTP => CMP + GDP + H+  (cytosol)
   Genes: SAVC_RS07790

13. Cytidylate Kinase (CMP) (CYTK1), EC 2.7.4.14, 2.7.4.25
   ATP + CMP <=> ADP + CDP  (cytosol)
   Genes: SAVC_RS07105

14. adenylate kinase (CTP) (ADK5)
   AMP + CTP <=> ADP + CDP  (cytosol)
   Genes: 1028799.3.1986_17.peg

15. Nucleoside-Diphosphate Kinase (ATP:CDP) (NDPK3), EC 2.7.4.6
   ATP + CDP <=> ADP + CTP  (cytosol)
   Genes: SAVC_RS07045

16. ribonucleoside-triphosphate reductase (CTP) (RNTR3), EC 1.17.4.2
   CTP + Reduced thioredoxin => dCTP + H2O + Oxidized thioredoxin  (cytosol)
   Genes: SAVC_RS13095

17. adenylate kinase (dCTP) (ADK8)
   AMP + dCTP <=> ADP + dCDP  (cytosol)
   Genes: 1028799.3.1986_17.peg

18. Cytidylate Kinase (dCMP) (CYTK2), EC 2.7.4.13, 2.7.4.14, 2.7.4.25
   ATP + dCMP <=> ADP + dCDP  (cytosol)
   Genes: SAVC_RS07105

19. Nucleoside-Diphosphate Kinase (ATP:dCDP) (NDPK7), EC 2.7.4.6
   ATP + dCDP <=> ADP + dCTP  (cytosol)
   Genes: SAVC_RS07045

20. Ribonucleoside-Diphosphate Reductase (CDP) (RNDR3), EC 1.17.4.1
   CDP + Reduced thioredoxin => dCDP + H2O + Oxidized thioredoxin  (cytosol)
   Genes: SAVC_RS03550 and SAVC_RS03545 and SAVC_RS03540

21. Deoxyuridine Kinase (ATP:Deoxyuridine) (DURIK1), EC 2.7.1.145, 2.7.1.21
   ATP + Deoxyuridine => ADP + dUMP + H+  (cytosol)
   Genes: SAVC_RS10325

22. Thymidylate Synthase (TMDS), EC 2.1.1.45
   dUMP + 5,10-Methylenetetrahydrofolate => 7,8-Dihydrofolate + dTMP  (cytosol)
   Genes: 1028799.3.1268_20.peg

23. DTMP Kinase (DTMPK), EC 2.7.4.12, 2.7.4.13, 2.7.4.9
   ATP + dTMP => ADP + dTDP  (cytosol)
   Genes: SAVC_RS02135

24. adenylate kinase (dTTP) (ADK10)
   AMP + dTTP <=> ADP + dTDP  (cytosol)
   Genes: 1028799.3.1986_17.peg

25. Nucleoside-Diphosphate Kinase (ATP:dTDP) (NDPK4), EC 2.7.4.6
   ATP + dTDP <=> ADP + dTTP  (cytosol)
   Genes: SAVC_RS07045

26. Deoxyuridine Phosphorylase (DURIPP), EC 2.4.2.1, 2.4.2.2, 2.4.2.3, 2.4.2.4
   Deoxyuridine + phosphate <=> 2-Deoxy-D-ribose 1-phosphate + uracil  (cytosol)
   Genes: (SAVC_RS10430 or SAVC_RS00460) or SAVC_RS10415

27. Inosine hydrolase (INSH), EC 3.2.2.8
   H2O + Inosine => Hypoxanthine + D-ribose  (cytosol)
   Genes: SAVC_RS01000

28. Nucleoside-Diphosphate Kinase (ATP:GDP) (NDPK1), EC 2.7.4.6
   ATP + GDP <=> ADP + GTP  (cytosol)
   Genes: SAVC_RS07045

29. Nucleoside-Diphosphate Kinase (ATP:UDP) (NDPK2), EC 2.7.4.6
   ATP + UDP <=> ADP + UTP  (cytosol)
   Genes: 1028799.3.1309_16.peg

30. CTP Synthase (NH3) (CTPS1), EC 6.3.4.2
   ATP + Ammonium + UTP => ADP + CTP + 2 H+ + phosphate  (cytosol)
   Genes: SAVC_RS10365

31. UTPcytidine 5-phosphotransferase (CYTDK4), EC 2.7.1.48
   Cytidine + UTP => CMP + H+ + UDP  (cytosol)
   Genes: SAVC_RS07790

32. ribonucleoside-triphosphate reductase (UTP) (RNTR4), EC 1.17.4.2
   Reduced thioredoxin + UTP => dUTP + H2O + Oxidized thioredoxin  (cytosol)
   Genes: SAVC_RS13095

33. adenylate kinase (dUTP) (ADK11)
   AMP + dUTP <=> ADP + dUDP  (cytosol)
   Genes: 1028799.3.1986_17.peg

34. Nucleoside-Diphosphate Kinase (ATP:dUDP) (NDPK6), EC 2.7.4.6
   ATP + dUDP <=> ADP + dUTP  (cytosol)
   Genes: SAVC_RS07045

35. Uridine triphosphate:AMP phosphotransferase (UTPATPT), EC 2.7.4.10
   AMP + UTP <=> ADP + UDP  (cytosol)
   Genes: 1028799.3.1986_17.peg

36. 5-Nucleotidase (AMP) (NTD7), EC 3.1.3.5
   AMP + H2O => Adenosine + phosphate  (cytosol)
   Genes: SAVC_RS00125

37. Purine-Nucleoside Phosphorylase (Adenosine) (PUNP1), EC 2.4.2.1
   Adenosine + phosphate <=> Adenine + alpha-D-Ribose 1-phosphate  (cytosol)
   Genes: SAVC_RS00460 or SAVC_RS10430

38. Purine-Nucleoside Phosphorylase (Xanthosine) (PUNP7), EC 2.4.2.-, 2.4.2.1
   phosphate + xanthosine <=> alpha-D-Ribose 1-phosphate + Xanthine  (cytosol)
   Genes: SAVC_RS10430 or SAVC_RS00460

39. Ribonucleoside-Diphosphate Reductase (ADP) (RNDR1), EC 1.17.4.1
   ADP + Reduced thioredoxin => dADP + H2O + Oxidized thioredoxin  (cytosol)
   Genes: SAVC_RS03540 and SAVC_RS03550 and SAVC_RS03545

40. adenylate kinase (dATP) (ADK7)
   AMP + dATP <=> ADP + dADP  (cytosol)
   Genes: 1028799.3.1986_17.peg

41. guanylate kinase (GMPdATP) (GK2), EC 2.7.4.8
   dATP + GMP <=> dADP + GDP  (cytosol)
   Genes: SAVC_RS05590

42. Nucleoside-Diphosphate Kinase (ATP:dADP) (NDPK8), EC 2.7.4.6
   ATP + dADP <=> ADP + dATP  (cytosol)
   Genes: SAVC_RS07045

43. ATP:AMP Phosphotransferase Ec:2.7.4.11 (r0345)
   ATP + dAMP(2-) <=> ADP + dADP  (cytosol)
   Genes: SAVC_RS10965

44. Ribonucleoside-Diphosphate Reductase (GDP) (RNDR2), EC 1.17.4.1
   GDP + Reduced thioredoxin => dGDP + H2O + Oxidized thioredoxin  (cytosol)
   Genes: SAVC_RS03540 and SAVC_RS03545 and SAVC_RS03550

45. adenylate kinase (dGTP) (ADK9)
   AMP + dGTP <=> ADP + dGDP  (cytosol)
   Genes: 1028799.3.1986_17.peg

46. Deoxyguanylate Kinase (dGMP:ATP) (DGK1), EC 2.7.4.12, 2.7.4.13, 2.7.4.8
   ATP + dGMP <=> ADP + dGDP  (cytosol)
   Genes: SAVC_RS05590

47. Nucleoside-Diphosphate Kinase (ATP:dGDP) (NDPK5), EC 2.7.4.6
   ATP + dGDP <=> ADP + dGTP  (cytosol)
   Genes: SAVC_RS07045

48. Ribonucleoside-Diphosphate Reductase (UDP) (RNDR4), EC 1.17.4.1
   Reduced thioredoxin + UDP => dUDP + H2O + Oxidized thioredoxin  (cytosol)
   Genes: SAVC_RS03540 and SAVC_RS03550 and SAVC_RS03545

49. ribonucleoside-triphosphate reductase (ATP) (RNTR1), EC 1.17.4.2
   ATP + Reduced thioredoxin => dATP + H2O + Oxidized thioredoxin  (cytosol)
   Genes: SAVC_RS13095

50. ribonucleoside-triphosphate reductase (GTP) (RNTR2), EC 1.17.4.2
   GTP + Reduced thioredoxin => dGTP + H2O + Oxidized thioredoxin  (cytosol)
   Genes: SAVC_RS13095

51. Thymidine Kinase (ATP:Thymidine) (TMDK1), EC 2.7.1.145, 2.7.1.21
   ATP + Thymidine => ADP + dTMP + H+  (cytosol)
   Genes: SAVC_RS10325

52. uridylate kinase (UMP) (URIDK1), EC 2.7.4.22
   ATP + UMP => ADP + UDP  (cytosol)

53. Adenylosuccinate Synthase (ADSS), EC 6.3.4.4
   L-aspartate + GTP + IMP => N6-(1,2-Dicarboxyethyl)-AMP + GDP + 2 H+ + phosphate  (cytosol)
   Genes: 1028799.3.17.peg

54. ITPcytidine 5-phosphotransferase (CYTDK3), EC 2.7.4.14
   Cytidine + ITP(3-) => CMP + H+ + IDP(3-)  (cytosol)
   Genes: SAVC_RS07105

55. Nucleoside-Diphosphate Kinase (ATP:IDP) (NDPK9), EC 2.7.4.6
   ATP + IDP(3-) <=> ADP + ITP(3-)  (cytosol)
   Genes: SAVC_RS07045

56. Deoxyadenosine Kinase (DADNK), EC 2.7.1.145, 2.7.1.74, 2.7.1.76
   ATP + 2-deoxyadenosine => ADP + dAMP(2-) + H+  (cytosol)
   Genes: (SAVC_RS02600 or SAVC_RS02595) and (SAVC_RS02600 or SAVC_RS02595)

57. 5-Nucleotidase (dAMP) (NTD6), EC 3.1.3.5, 3.1.3.89
   dAMP(2-) + H2O => 2-deoxyadenosine + phosphate  (cytosol)
   Genes: SAVC_RS00125

58. Guanylate Kinase (GMP:ATP) (GK1), EC 2.7.4.8
   ATP + GMP <=> ADP + GDP  (cytosol)
   Genes: SAVC_RS05590

59. GMP Reductase (GMPR), EC 1.7.1.7
   GMP + 2 H+ + NADPH => IMP + NADP+ + Ammonium  (cytosol)
   Genes: 1028799.3.1180.peg

60. IMP Dehydrogenase (IMPD), EC 1.1.1.205
   H2O + IMP + NAD+ => H+ + NADH + Xanthosine 5-phosphate  (cytosol)
   Genes: SAVC_RS01780

61. GMP Synthase (GMPS2), EC 6.3.5.2
   ATP + L-glutamine + H2O + Xanthosine 5-phosphate => AMP + L-glutamate + GMP + 2 H+ + Diphosphate  (cytosol)
   Genes: 1028799.3.335_17.peg

62. 5-Nucleotidase (GMP) (NTD9), EC 3.1.3.5
   GMP + H2O => Guanosine + phosphate  (cytosol)
   Genes: SAVC_RS00125

63. Guanosine ribohydrolase (GNNUC), EC 3.2.2.1
   Guanosine + H2O => Guanine + D-ribose  (cytosol)
   Genes: SAVC_RS01000

64. 5-Nucleotidase (XMP) (NTD10), EC 3.1.3.5
   H2O + Xanthosine 5-phosphate => phosphate + xanthosine  (cytosol)
   Genes: SAVC_RS00125

65. Xanthosine hydrolase (XTSNH), EC 3.2.2.8
   H2O + xanthosine => D-ribose + Xanthine  (cytosol)
   Genes: SAVC_RS01000

66. 5-Nucleotidase (dGMP) (NTD8), EC 3.1.3.5, 3.1.3.89
   dGMP + H2O => Deoxyguanosine + phosphate  (cytosol)
   Genes: SAVC_RS00125

67. ATP:Deoxyguanosine 5-Phosphotransferase (r0456), EC 2.7.1.113
   ATP + Deoxyguanosine => ADP + dGMP + H+  (cytosol)
   Genes: (SAVC_RS02595 or SAVC_RS02600) and (SAVC_RS02595 or SAVC_RS02600)

Genes: SAVC_RS04585, SAVC_RS00505, 1028799.3.1986_17.peg, SAVC_RS10965, SAVC_RS04485, SAVC_RS07225, 1028799.3.17.peg, SAVC_RS10365, SAVC_RS07790, SAVC_RS07105, SAVC_RS02600, SAVC_RS02595, SAVC_RS05590, SAVC_RS02135, SAVC_RS10325, SAVC_RS10430, SAVC_RS00460, SAVC_RS10415, 1028799.3.1180.peg, 1028799.3.335_17.peg, SAVC_RS01000, SAVC_RS01780, SAVC_RS07045, 1028799.3.1309_16.peg, SAVC_RS00125, SAVC_RS03540, SAVC_RS03550, SAVC_RS03545, SAVC_RS13095, 1028799.3.1268_20.peg